P. dorei H1 (complicatedZ/CGP): Streptomycin biosynthesis
Organism: an organism or community that the file does not name
6 reactions and 11 genes.
The model file names no subsystems; reactions are grouped by the subsystem or pathway that their identifiers have in BiGG, VMH, KEGG or MetaCyc, so a group may be only a fragment of its pathway.

1. dTTP:alpha-D-glucose-1-phosphate thymidylyltransferase (rxn01675_c0), EC 2.7.7.24
   Glucose-1-phosphate + TTP => PPi + dTDPglucose  (cytosol)
   Genes: DHBNJBAL_02555 or DHBNJBAL_00851

2. dTDPglucose 4,6-hydro-lyase (rxn01997_c0), EC 4.2.1.46
   dTDPglucose => H2O + dTDP-4-oxo-6-deoxy-D-glucose  (cytosol)
   Genes: DHBNJBAL_03111 or DHBNJBAL_01581 or DHBNJBAL_00854

3. dTDP-4-dehydro-6-deoxy-D-glucose 3,5-epimerase (rxn02000_c0), EC 5.1.3.13
   dTDP-4-oxo-6-deoxy-D-glucose <=> dTDP-4-oxo-L-rhamnose  (cytosol)
   Genes: DHBNJBAL_00852 or DHBNJBAL_02556

4. dTDP-6-deoxy-L-mannose:NADP+ 4-oxidoreductase (rxn02003_c0), EC 1.1.1.133
   NADP + dTDP-rhamnose <=> NADPH + H+ + dTDP-4-oxo-L-rhamnose  (cytosol)
   Genes: DHBNJBAL_02879 or DHBNJBAL_00853

5. 1D-myo-inositol-3-phosphate lyase (isomerizing) (rxn05072_c0), EC 5.5.1.4
   D-glucose-6-phosphate <=> Inositol 3-phosphate  (cytosol)
   Genes: DHBNJBAL_01091

6. 1D-myo-Inositol 3-phosphate phosphohydrolase (rxn00883_c0), EC 3.1.3.25
   H2O + Inositol 3-phosphate => Phosphate + L-Inositol  (cytosol)
   Genes: DHBNJBAL_01947